Biosynthesis of secondary metabolites - Lepisosteus oculatus (spotted gar) (part 2 of 3)
KEGG pathway loc01110
Organism: Lepisosteus oculatus (spotted gar) (Eukaryotes > Animals > Fishes > other Actinopterygii)
Derived from the reference map by orthology, which does not show that the pathway is active here.

Further reactions
* 3,4-Dihydroxy-L-phenylalanine <=> Dopamine. 3,4-Dihydroxy-L-phenylalanine <=> Dopamine + CO2 (R02080, EC 4.1.1.28). Catalysed by aromatic-L-amino-acid/L-tryptophan decarboxylase: ddc.
* Dopamine <=> 3,4-Dihydroxyphenylacetaldehyde. Dopamine + H2O + Oxygen <=> 3,4-Dihydroxyphenylacetaldehyde + Ammonia + Hydrogen peroxide (R04300, EC 1.4.3.21, 1.4.3.4). Catalysed by monoamine oxidase: maoa (102686372), 102691383, 102698142; primary-amine oxidase: aoc2 (102694963).
* L-Tyrosine <=> 3-(4-Hydroxyphenyl)pyruvate. L-Tyrosine + H2O + Oxygen <=> 3-(4-Hydroxyphenyl)pyruvate + Ammonia + Hydrogen peroxide (R00729, EC 1.4.3.2). Catalysed by L-amino-acid oxidase: il4i1 (102691176), 102696231, 102698727.
* L-Tyrosine <=> 3,4-Dihydroxy-L-phenylalanine. L-Tyrosine + Oxygen <=> 3,4-Dihydroxy-L-phenylalanine + H2O (R00731, EC 1.14.18.1). Catalysed by tyrosinase: tyr (102687207).
* L-Tyrosine <=> 3-(4-Hydroxyphenyl)pyruvate. L-Tyrosine + 2-Oxoglutarate <=> 3-(4-Hydroxyphenyl)pyruvate + L-Glutamate (R00734, EC 2.6.1.1, 2.6.1.5). Catalysed by tyrosine aminotransferase: tat; aspartate aminotransferase, cytoplasmic: got1l1, got1; aspartate aminotransferase, mitochondrial: got2a.
* L-Tyrosine <=> Tyramine. L-Tyrosine <=> Tyramine + CO2 (R00736, EC 4.1.1.28). Catalysed by aromatic-L-amino-acid/L-tryptophan decarboxylase: ddc.
* Tyramine <=> Dopamine. Tyramine + Oxygen + NADH + H+ <=> Dopamine + NAD+ + H2O (R02383, EC 1.14.18.1). Catalysed by tyrosinase: tyr.
* L-Tyrosine <=> 3,4-Dihydroxy-L-phenylalanine. L-Tyrosine + Tetrahydrobiopterin + Oxygen <=> 3,4-Dihydroxy-L-phenylalanine + 4a-Hydroxytetrahydrobiopterin (R07212, EC 1.14.16.2). Catalysed by tyrosine 3-monooxygenase: th (102688831).
* Coniferyl alcohol <=> Guaiacyl lignin (R02596, EC 1.11.1.7). Catalysed by peroxiredoxin 6: prdx6.
* 4-Coumaryl alcohol <=> p-Hydroxyphenyl lignin (R04007, EC 1.11.1.7). Catalysed by peroxiredoxin 6: prdx6.
* Dimethylallyl diphosphate <=> tRNA containing 6-isopentenyladenosine. Dimethylallyl diphosphate + tRNA adenine <=> Diphosphate + tRNA containing 6-isopentenyladenosine (R01122, EC 2.5.1.75). Catalysed by tRNA dimethylallyltransferase: trit1 (102687281).
* Menaquinone <=> Menaquinol. Menaquinone + H+ + NADH <=> Menaquinol + NAD+ (R02964, EC 1.6.5.2). Catalysed by NAD(P)H dehydrogenase (quinone): nqo1 (102697652).
* Menaquinol <=> 2,3-Epoxymenaquinone. 2,3-Epoxymenaquinone + Gla protein + H2O <=> Menaquinol + Gla protein precursor + CO2 + Oxygen (R09991, EC 4.1.1.90). Catalysed by vitamin K-dependent gamma-carboxylase: ggcx (102682147).
* Menaquinone <=> 2,3-Epoxymenaquinone. 2,3-Epoxymenaquinone + Dithiothreitol <=> Menaquinone + Oxidized dithiothreitol + H2O (R09992, EC 1.17.4.4). Catalysed by vitamin-K-epoxide reductase (warfarin-sensitive): vkorc1l1 (102693652), vkorc1 (102696686).
* Phylloquinol <=> Phylloquinone. Phylloquinone + NADH + H+ <=> Phylloquinol + NAD+ (R03816, EC 1.6.5.2). Catalysed by NAD(P)H dehydrogenase (quinone): nqo1.
* Phylloquinone <=> Vitamin K1 epoxide. Phylloquinone + Oxidized dithiothreitol + H2O <=> Vitamin K1 epoxide + Dithiothreitol (R03511, EC 1.17.4.4). Catalysed by vitamin-K-epoxide reductase (warfarin-sensitive): vkorc1l1, vkorc1.
* Phylloquinol <=> Vitamin K1 epoxide. Gla protein + Vitamin K1 epoxide + H2O <=> Gla protein precursor + Phylloquinol + CO2 + Oxygen (R05144, EC 4.1.1.90). Catalysed by vitamin K-dependent gamma-carboxylase: ggcx.
* L-Histidine <=> Histamine. L-Histidine <=> Histamine + CO2 (R01167, EC 4.1.1.22). Catalysed by histidine decarboxylase: hdc (102698881).
* 2-Oxoglutarate <=> Succinyl-CoA. 2-Oxoglutarate + CoA + NAD+ <=> Succinyl-CoA + CO2 + NADH + H+ (R08549, EC 1.2.1.105). Catalysed by 2-oxoglutarate dehydrogenase E1 component: ogdhb (102685784); dihydrolipoyl dehydrogenase: dldh; 2-oxoglutarate dehydrogenase E2 component (dihydrolipoamide succinyltransferase): dlst (102687762).
* L-Glutamate <=> L-Glutamyl 5-phosphate. ATP + L-Glutamate <=> ADP + L-Glutamyl 5-phosphate (R00239, EC 2.7.2.11). Catalysed by delta-1-pyrroline-5-carboxylate synthetase: aldh18a1 (102688777).
* L-Glutamate <=> N-Acetyl-L-glutamate. Acetyl-CoA + L-Glutamate <=> CoA + N-Acetyl-L-glutamate (R00259, EC 2.3.1.1). Catalysed by N-acetylglutamate synthase: nags (102691759).
* Uroporphyrinogen I <=> Coproporphyrinogen I. Uroporphyrinogen I <=> Coproporphyrinogen I + 4 CO2 (R04972, EC 4.1.1.37). Catalysed by uroporphyrinogen decarboxylase: urod.
* Coproporphyrinogen III <=> Coproporphyrin III. Coproporphyrinogen III + 3 Oxygen <=> Coproporphyrin III + 3 Hydrogen peroxide (R04178, EC 1.3.3.15). Catalysed by protoporphyrinogen/coproporphyrinogen III oxidase: ppox.
* Heme <=> Biliverdin. Heme + 3 [Reduced NADPH---hemoprotein reductase] + 3 Oxygen <=> Biliverdin + CO + Fe2+ + 3 [Oxidized NADPH---hemoprotein reductase] + 3 H2O (R00311, EC 1.14.14.18). Catalysed by heme oxygenase 2: hmox2b (102694370).
* Heme <=> Heme O. Heme + H2O + trans,trans-Farnesyl diphosphate <=> Heme O + Diphosphate (R07411, EC 2.5.1.141). Catalysed by heme o synthase: cox10 (102695473).
* Heme O <=> Heme A. Heme O + H2O + 2 Acceptor <=> Heme A + 2 Reduced acceptor (R07412, EC 1.17.99.9). Catalysed by heme a synthase: cox15 (102685731).
* 3-Phospho-D-glycerate <=> 3-Phospho-D-glyceroyl phosphate. ATP + 3-Phospho-D-glycerate <=> ADP + 3-Phospho-D-glyceroyl phosphate (R01512, EC 2.7.2.3). Catalysed by phosphoglycerate kinase: pgk1 (102693017).
* 3-Phospho-D-glycerate <=> 3-Phosphonooxypyruvate. 3-Phospho-D-glycerate + NAD+ <=> 3-Phosphonooxypyruvate + NADH + H+ (R01513, EC 1.1.1.95). Catalysed by D-3-phosphoglycerate dehydrogenase / 2-oxoglutarate reductase: phgdh (102692497).
* L-Serine <=> Pyruvate. L-Serine <=> Pyruvate + Ammonia (R00220, EC 4.3.1.17, 4.3.1.19). Catalysed by threonine dehydratase: 102689387; L-serine/L-threonine ammonia-lyase: sds (102698247), sdsl (102698451).
* L-Serine <=> O-Phospho-L-serine. O-Phospho-L-serine + H2O <=> L-Serine + Orthophosphate (R00582, EC 3.1.3.3). Catalysed by phosphoserine phosphatase: psph (102695365).
* O-Phospho-L-serine <=> 3-Phosphonooxypyruvate. O-Phospho-L-serine + 2-Oxoglutarate <=> 3-Phosphonooxypyruvate + L-Glutamate (R04173, EC 2.6.1.52). Catalysed by phosphoserine aminotransferase: psat1 (102692184).
* L-Serine <=> L-Cysteine. L-Serine + Hydrogen sulfide <=> L-Cysteine + H2O (R00891, EC 4.2.1.22). Catalysed by cystathionine beta-synthase: cbsb (102682531).
* L-Serine <=> L-Cystathionine. L-Serine + L-Homocysteine <=> L-Cystathionine + H2O (R01290, EC 4.2.1.22). Catalysed by cystathionine beta-synthase: cbsb.
* L-Cystathionine <=> L-Cysteine. L-Cystathionine + H2O <=> L-Cysteine + Ammonia + 2-Oxobutanoate (R01001, EC 4.4.1.1). Catalysed by cystathionine gamma-lyase: cth (102694824).
* L-Cystathionine <=> L-Homocysteine. L-Cystathionine + H2O <=> L-Homocysteine + Ammonia + Pyruvate (R01286, EC 4.4.1.13). Catalysed by kynurenine---oxoglutarate transaminase / cysteine-S-conjugate beta-lyase / glutamine---phenylpyruvate transaminase: ccbl2 (102689615), kyat1 (102690907).
* L-Homocysteine <=> L-Methionine. 5-Methyltetrahydrofolate + L-Homocysteine <=> Tetrahydrofolate + L-Methionine (R00946, EC 2.1.1.13). Catalysed by 5-methyltetrahydrofolate--homocysteine methyltransferase: mtr (102682398).
* 2-Oxo-5-methylthiopentanoic acid <=> Homomethionine. 2-Oxo-5-methylthiopentanoic acid + L-Amino acid <=> Homomethionine + 2-Oxo acid (R08622, EC 2.6.1.-). Catalysed by branched-chain amino acid aminotransferase: bcat1.
* L-Homocysteine <=> L-Methionine. Betaine + L-Homocysteine <=> N,N-Dimethylglycine + L-Methionine (R02821, EC 2.1.1.5). Catalysed by betaine-homocysteine S-methyltransferase: bhmt (102689652).
* L-Homocysteine <=> L-Methionine. S-Methyl-L-methionine + L-Homocysteine <=> 2 L-Methionine (R11063, EC 2.1.1.10). Catalysed by homocysteine S-methyltransferase: 102696344.
* 2-Phospho-D-glycerate <=> Phosphoenolpyruvate. 2-Phospho-D-glycerate <=> Phosphoenolpyruvate + H2O (R00658, EC 4.2.1.11). Catalysed by enolase 1/2/3: eno1a (102691514), eno3 (102697601), 102698052; enolase 4: eno4 (102691796).
* 2-Phospho-D-glycerate <=> 3-Phospho-D-glycerate (R01518, EC 5.4.2.11). Catalysed by 2,3-bisphosphoglycerate-dependent phosphoglycerate mutase: pgam2 (102682955); bisphosphoglycerate/phosphoglycerate mutase: bpgm (102690514).
* Ammonia <=> L-Glutamine. L-Glutamine + H2O <=> L-Glutamate + Ammonia (R00256, EC 3.5.1.2, 6.3.5.5). Catalysed by glutaminase: glsb (102685618), gls2 (102694598), glsl (102697483); carbamoyl-phosphate synthase / aspartate carbamoyltransferase / dihydroorotase: cad.
* L-Proline <=> (S)-1-Pyrroline-5-carboxylate. L-Proline + NAD+ <=> (S)-1-Pyrroline-5-carboxylate + NADH + H+ (R01248, EC 1.5.1.2). Catalysed by pyrroline-5-carboxylate reductase: pycr3 (102687568), pycr1b (102688521).
* L-Proline <=> (S)-1-Pyrroline-5-carboxylate. L-Proline + NADP+ <=> (S)-1-Pyrroline-5-carboxylate + NADPH + H+ (R01251, EC 1.5.1.2). Catalysed by pyrroline-5-carboxylate reductase: pycr3, pycr1b.
* L-Proline <=> (S)-1-Pyrroline-5-carboxylate. L-Proline + Quinone <=> (S)-1-Pyrroline-5-carboxylate + Hydroquinone (R01253, EC 1.5.5.2). Catalysed by proline dehydrogenase: prodhb (102683765).
* ATP + Glycerol <=> ADP + sn-Glycerol 3-phosphate (R00847, EC 2.7.1.30). Catalysed by glycerol kinase: gk (102695101).
* ATP + Glycerone <=> ADP + Glycerone phosphate (R01011, EC 2.7.1.29). Catalysed by triose/dihydroxyacetone kinase / FAD-AMP lyase (cyclizing): tkfc (102690531).
* ADP <=> ATP. ATP + H2O <=> ADP + Orthophosphate (R00086, EC 3.6.1.15, 3.6.1.5, 3.6.1.-). Catalysed by adenosinetriphosphatase: 102688617; apyrase: entpd8 (102687593), entpd1 (102688572), entpd3 (102693306); nucleoside-triphosphatase: ntpcr (102694113).
* ATP + 1-Acylglycerol <=> ADP + 1-Acyl-sn-glycerol 3-phosphate (R02757, EC 2.7.1.94). Catalysed by acylglycerol kinase: agk (102683389).
* Links 1-Acylglycerol and Glycerol. 1-Acylglycerol + H2O <=> Glycerol + Fatty acid (R01351, EC 3.1.1.23). Catalysed by acylglycerol lipase: mgll (102697490).
* Links Glycerol and D-Glyceraldehyde. Glycerol + NAD+ <=> D-Glyceraldehyde + NADH + H+ (R01036, EC 1.1.1.21). Catalysed by aldehyde reductase: 102683151, 102692142, 102694949.
* Links D-Glyceraldehyde and D-Glycerate. D-Glyceraldehyde + NAD+ + H2O <=> D-Glycerate + NADH + H+ (R01752, EC 1.2.1.3). Catalysed by aldehyde dehydrogenase (NAD+): aldh2, 102686241, 102686446; aldehyde dehydrogenase family 9 member A1: aldh9a1a.1; aldehyde dehydrogenase family 7 member A1: aldh7a1.
* Links Glycerol and Triacylglycerol. Glycerol + Fatty acid <=> Triacylglycerol (R01350, EC 3.1.1.34). Catalysed by lipoprotein lipase: lpla (102692780), lpl2a (102692977).
* Links Triacylglycerol and 1,2-Diacyl-sn-glycerol. Triacylglycerol + H2O <=> 1,2-Diacyl-sn-glycerol + Fatty acid (R02250, EC 3.1.1.3). Catalysed by bile salt-stimulated lipase: cel.2 (102697974); patatin-like phospholipase domain-containing protein 3: pnpla3 (102684461); pancreatic triacylglycerol lipase: 102691397; pancreatic lipase-related protein 1: 102697029; patatin-like phospholipase domain-containing protein 2: 102689456, pnpla2 (102693732); hepatic triacylglycerol lipase: lipca (102683995); endothelial lipase: lipg (102693403).
* 1,2-Diacyl-sn-glycerol <=> Phosphatidate. Phosphatidate + H2O <=> 1,2-Diacyl-sn-glycerol + Orthophosphate (R02239, EC 3.1.3.4). Catalysed by phospholipid phosphatase: ppap2d (102683657), plpp2 (102687719), plpp1a (102687877), plpp3 (102693363); phosphatidate phosphatase LPIN: lpin3 (102684619), lpin2 (102691219), lpin1a (102693990); diacylglycerol diphosphate phosphatase / phosphatidate phosphatase: plpp5 (102692527), plpp4 (102693947).
* Phosphatidylserine <=> Phosphatidylethanolamine. Phosphatidylserine <=> Phosphatidylethanolamine + CO2 (R02055, EC 4.1.1.65). Catalysed by phosphatidylserine decarboxylase: pisd (102698858).
* Phosphatidylethanolamine <=> Phosphatidate. Phosphatidylethanolamine + H2O <=> Ethanolamine + Phosphatidate (R02051, EC 3.1.4.4). Catalysed by phospholipase D1/2: 102688611, pld2 (102688761), pld1a (102690090); phospholipase D3/4: pld3 (102685304), pld4 (102690476).
* Phosphatidate <=> CDP-diacylglycerol. CTP + Phosphatidate <=> Diphosphate + CDP-diacylglycerol (R01799, EC 2.7.7.41). Catalysed by phosphatidate cytidylyltransferase: cds1 (102687614), cds2 (102698868).
* Phosphatidylcholine <=> Phosphatidate. Phosphatidylcholine + H2O <=> Phosphatidate + Choline (R01310, EC 3.1.4.4). Catalysed by phospholipase D1/2: 102688611, pld2, pld1a; phospholipase D3/4: pld3, pld4.
* Phosphatidate <=> 1-Acyl-sn-glycerol 3-phosphate. Phosphatidate + CoA <=> 1-Acyl-sn-glycerol 3-phosphate + Acyl-CoA (R02241, EC 2.3.1.51). Catalysed by lysophosphatidate acyltransferase: agpat2 (102688128); lysocardiolipin and lysophospholipid acyltransferase: lclat1 (102695117); lysophospholipid acyltransferase 1/2: mboat1 (102696462), mboat2b (102698525); lysophosphatidic acid acyltransferase / lysophosphatidylinositol acyltransferase: agpat4 (102685964), agpat3 (102690960); lysophosphatidiate acyltransferase: agpat5 (102687048).
* 1,2-Diacyl-sn-glycerol <=> Phosphatidate. ATP + 1,2-Diacyl-sn-glycerol <=> ADP + Phosphatidate (R02240, EC 2.7.1.107). Catalysed by diacylglycerol kinase (ATP): dgkh (102687300), dgke (102690219), dgkaa (102691991), dgkb (102692962), dgkza (102694059), dgkq (102694144), dgkd (102694240), dgki (102695928), dgkg (102696659), si:dkey-172j4.3 (102696907).
* Links Triacylglycerol and 1,2-Diacyl-sn-glycerol. Triacylglycerol + CoA <=> 1,2-Diacyl-sn-glycerol + Acyl-CoA (R02251, EC 2.3.1.20). Catalysed by diacylglycerol O-acyltransferase 1: 102683351, dgat1a (102695280); diacylglycerol O-acyltransferase 2: dgat2 (102684783).
* Phosphatidylcholine <=> (9Z,12Z,15Z)-Octadecatrienoic acid. Phosphatidylcholine + H2O <=> 1-Acyl-sn-glycero-3-phosphocholine + (9Z,12Z,15Z)-Octadecatrienoic acid (R07859, EC 3.1.1.4). Catalysed by secretory phospholipase A2: pla2g12a (102696112), pla2g3 (102697650), pla2g12b (102698820), pla2g10 (102699042), proca1 (107079952); cytosolic phospholipase A2: 102683218, pla2g4a (102692018), 102694681, 107078012; calcium-independent phospholipase A2: pla2g6 (102693567); HRAS-like suppressor 3: 102688887, plaat1l (107078006), 107079356.
* Phosphatidylcholine <=> (9Z,12Z,15Z)-Octadecatrienoic acid. Phosphatidylcholine + H2O <=> 2-Acyl-sn-glycero-3-phosphocholine + (9Z,12Z,15Z)-Octadecatrienoic acid (R07860, EC 3.1.1.32). Catalysed by HRAS-like suppressor 3: 102688887, plaat1l, 107079356.
* Phosphatidylethanolamine <=> 1,2-Diacyl-sn-glycerol. Phosphatidylethanolamine + H2O <=> 1,2-Diacyl-sn-glycerol + Ethanolamine phosphate (R02052, EC 3.1.4.62). Catalysed by sphingomyelin synthase / ceramide phosphoethanolamine synthase / phosphatidylethanolamine phospholipase C: sgms1b (102683655), sgms2a (102690873); ceramide phosphoethanolamine synthase / phosphatidylethanolamine phospholipase C: samd8a (102694739).
* Phosphatidylethanolamine <=> Phosphatidyl-N-methylethanolamine. S-Adenosyl-L-methionine + Phosphatidylethanolamine <=> S-Adenosyl-L-homocysteine + Phosphatidyl-N-methylethanolamine (R02056, EC 2.1.1.17). Catalysed by phosphatidylethanolamine/phosphatidyl-N-methylethanolamine N-methyltransferase: pemt (102687501).
* Phosphatidyl-N-methylethanolamine <=> Phosphatidyl-N-dimethylethanolamine. S-Adenosyl-L-methionine + Phosphatidyl-N-methylethanolamine <=> S-Adenosyl-L-homocysteine + Phosphatidyl-N-dimethylethanolamine (R03424, EC 2.1.1.71). Catalysed by phosphatidylethanolamine/phosphatidyl-N-methylethanolamine N-methyltransferase: pemt.
* Phosphatidyl-N-dimethylethanolamine <=> Phosphatidylcholine. S-Adenosyl-L-methionine + Phosphatidyl-N-dimethylethanolamine <=> S-Adenosyl-L-homocysteine + Phosphatidylcholine (R01320, EC 2.1.1.71). Catalysed by phosphatidylethanolamine/phosphatidyl-N-methylethanolamine N-methyltransferase: pemt.
* Phosphatidylethanolamine <=> 1,2-Diacyl-sn-glycerol. CDP-ethanolamine + 1,2-Diacyl-sn-glycerol <=> CMP + Phosphatidylethanolamine (R02057, EC 2.7.8.1). Catalysed by ethanolaminephosphotransferase: selenoi (102688286), 102698422; choline/ethanolamine phosphotransferase: cept1b (102683437).
* Phosphatidylserine <=> Phosphatidylethanolamine. Phosphatidylethanolamine + L-Serine <=> Phosphatidylserine + Ethanolamine (R07376, EC 2.7.8.29). Catalysed by phosphatidylserine synthase 2: ptdss2 (102682545).
* ADP <=> ATP. ATP + NDP <=> ADP + Nucleoside triphosphate (R00331, EC 2.7.4.6). Catalysed by nucleoside-diphosphate kinase: nme4 (102682188), nme3 (102692966), 102694823, nme7 (102696534), nme6 (102698320); adenylate/nucleoside-diphosphate kinase: ak9 (102695246).
* L-Ornithine <=> L-Glutamate 5-semialdehyde. L-Ornithine + 2-Oxoglutarate <=> L-Glutamate 5-semialdehyde + L-Glutamate (R00667, EC 2.6.1.13). Catalysed by ornithine--oxo-acid transaminase: oat (102691738).
* L-Glutamate 5-semialdehyde <=> L-Glutamyl 5-phosphate. L-Glutamate 5-semialdehyde + Orthophosphate + NADP+ <=> L-Glutamyl 5-phosphate + NADPH + H+ (R03313, EC 1.2.1.41). Catalysed by delta-1-pyrroline-5-carboxylate synthetase: aldh18a1.
* L-Ornithine <=> Putrescine. L-Ornithine <=> Putrescine + CO2 (R00670, EC 4.1.1.17). Catalysed by ornithine decarboxylase: odc1 (102688220), azin2 (102698751).
* N-Methylputrescine <=> 1-Methylpyrrolinium. N-Methylputrescine + Oxygen + H+ <=> 1-Methylpyrrolinium + Hydrogen peroxide + Ammonia (R04027, EC 1.4.3.21). Catalysed by primary-amine oxidase: aoc2.
* S-Adenosylmethioninamine + Putrescine <=> Spermidine. S-Adenosylmethioninamine + Putrescine <=> 5'-Methylthioadenosine + Spermidine (R01920, EC 2.5.1.16). Catalysed by spermidine synthase: srm (102689904).
* sn-Glycerol 3-phosphate <=> Glycerone phosphate. sn-Glycerol 3-phosphate + NAD+ <=> Glycerone phosphate + NADH + H+ (R00842, EC 1.1.1.8). Catalysed by glycerol-3-phosphate dehydrogenase (NAD+): gpd1l (102684862), 102690688, gpd1b (102692130).
* sn-Glycerol 3-phosphate <=> Glycerone phosphate. sn-Glycerol 3-phosphate + FAD <=> Glycerone phosphate + FADH2 (R00848, EC 1.1.5.3). Catalysed by glycerol-3-phosphate dehydrogenase: gpd2 (102691231).
* sn-Glycerol 3-phosphate <=> 1-Acyl-sn-glycerol 3-phosphate. sn-Glycerol 3-phosphate + Acyl-CoA <=> 1-Acyl-sn-glycerol 3-phosphate + CoA (R00851, EC 2.3.1.15). Catalysed by glycerol-3-phosphate O-acyltransferase 1/2: gpam (102689593), gpat2 (102692051); glycerol-3-phosphate O-acyltransferase 3/4: gpat3 (102688956), gpat4 (102691181).
* D-Ribulose 5-phosphate <=> D-Xylulose 5-phosphate (R01529, EC 5.1.3.1). Catalysed by ribulose-phosphate 3-epimerase: rpe (102698639).
* 4-Hydroxy-3-polyprenylbenzoate <=> 3,4-Dihydroxy-5-polyprenylbenzoate. 4-Hydroxy-3-polyprenylbenzoate + 2 Reduced [2Fe-2S] ferredoxin + Oxygen + 2 H+ <=> 3,4-Dihydroxy-5-polyprenylbenzoate + 2 Oxidized [2Fe-2S] ferredoxin + H2O (R08770, EC 1.14.15.45). Catalysed by 4-hydroxy-3-polyprenylbenzoate 5-hydroxylase / 2-methoxy-6-polyprenylphenol 4-hydroxylase: coq6 (102691806).
* 3,4-Dihydroxy-5-polyprenylbenzoate <=> 3-Methoxy-4-hydroxy-5-polyprenylbenzoate. 3,4-Dihydroxy-5-polyprenylbenzoate + S-Adenosyl-L-methionine <=> 3-Methoxy-4-hydroxy-5-polyprenylbenzoate + S-Adenosyl-L-homocysteine (R08771, EC 2.1.1.114). Catalysed by polyprenyldihydroxybenzoate methyltransferase / 3-demethylubiquinol 3-O-methyltransferase: coq3 (102692257).
* 3-Methoxy-4-hydroxy-5-polyprenylbenzoate <=> 2-Polyprenyl-6-methoxyphenol. 3-Methoxy-4-hydroxy-5-polyprenylbenzoate <=> 2-Polyprenyl-6-methoxyphenol + CO2 (R08772, EC 4.1.1.130). Catalysed by 4-hydroxy-3-methoxy-5-polyprenylbenzoate decarboxylase: coq4 (102687184).
* 2-Polyprenyl-6-methoxyphenol <=> 2-Polyprenyl-6-methoxy-1,4-benzoquinone. 2-Polyprenyl-6-methoxyphenol + Oxygen <=> 2-Polyprenyl-6-methoxy-1,4-benzoquinone + H2O (R08773, EC 1.14.13.-). Catalysed by 4-hydroxy-3-polyprenylbenzoate 5-hydroxylase / 2-methoxy-6-polyprenylphenol 4-hydroxylase: coq6.
* 2-Polyprenyl-6-methoxy-1,4-benzoquinone <=> 2-Polyprenyl-3-methyl-6-methoxy-1,4-benzoquinone. 2-Polyprenyl-6-methoxy-1,4-benzoquinone + S-Adenosyl-L-methionine <=> 2-Polyprenyl-3-methyl-6-methoxy-1,4-benzoquinone + S-Adenosyl-L-homocysteine (R08774). Catalysed by 2-methoxy-6-polyprenyl-1,4-benzoquinol methylase: coq5.
* 2-Polyprenyl-3-methyl-6-methoxy-1,4-benzoquinone <=> 2-Polyprenyl-3-methyl-5-hydroxy-6-methoxy-1,4-benzoquinone. 2-Polyprenyl-3-methyl-6-methoxy-1,4-benzoquinone + Reduced acceptor + Oxygen <=> 2-Polyprenyl-3-methyl-5-hydroxy-6-methoxy-1,4-benzoquinone + Acceptor + H2O (R08775, EC 1.14.13.-). Catalysed by 3-demethoxyubiquinol 3-hydroxylase: coq7.
* 2-Polyprenyl-3-methyl-5-hydroxy-6-methoxy-1,4-benzoquinone <=> Ubiquinone. 2-Polyprenyl-3-methyl-5-hydroxy-6-methoxy-1,4-benzoquinone + S-Adenosyl-L-methionine <=> Ubiquinone + S-Adenosyl-L-homocysteine (R08781, EC 2.1.1.64). Catalysed by polyprenyldihydroxybenzoate methyltransferase / 3-demethylubiquinol 3-O-methyltransferase: coq3.
* 2-Polyprenyl-3-methyl-6-methoxy-1,4-benzoquinone <=> 2-Polyprenyl-3-methyl-5-hydroxy-6-methoxy-1,4-benzoquinone. 2-Polyprenyl-3-methyl-6-methoxy-1,4-benzoquinone + NADH + Oxygen <=> 2-Polyprenyl-3-methyl-5-hydroxy-6-methoxy-1,4-benzoquinone + NAD+ + H2O (R13408, EC 1.14.13.253). Catalysed by 3-demethoxyubiquinone 3-hydroxylase (NADH): coq7.
* D-Fructose 6-phosphate <=> D-Fructose 1,6-bisphosphate. ATP + D-Fructose 6-phosphate <=> ADP + D-Fructose 1,6-bisphosphate (R00756, EC 2.7.1.11). Catalysed by 6-phosphofructokinase 1: pfklb (102684348), pfkmb (102697353), pfkpb (102697894).
* D-Fructose 1,6-bisphosphate <=> Glycerone phosphate + D-Glyceraldehyde 3-phosphate (R01068, EC 4.1.2.13). Catalysed by fructose-bisphosphate aldolase, class I: aldob (102690209), aldoc (102690563).
* D-Glyceraldehyde 3-phosphate <=> Glycerone phosphate (R01015, EC 5.3.1.1). Catalysed by triosephosphate isomerase (TIM): tpi1b (102699258).
* D-Glyceraldehyde 3-phosphate <=> 3-Phospho-D-glyceroyl phosphate. D-Glyceraldehyde 3-phosphate + Orthophosphate + NAD+ <=> 3-Phospho-D-glyceroyl phosphate + NADH + H+ (R01061, EC 1.2.1.12). Catalysed by glyceraldehyde 3-phosphate dehydrogenase (phosphorylating): gapdh (102697075); glyceraldehyde-3-phosphate dehydrogenase (phosphorylating), spermatogenic: gapdhs (102697329).
* D-Glyceraldehyde 3-phosphate + D-Fructose 6-phosphate <=> D-Erythrose 4-phosphate + D-Xylulose 5-phosphate. D-Fructose 6-phosphate + D-Glyceraldehyde 3-phosphate <=> D-Erythrose 4-phosphate + D-Xylulose 5-phosphate (R01067, EC 2.2.1.1). Catalysed by transketolase: tkta (102693887), tktb (102696691).
* D-Glyceraldehyde 3-phosphate + Sedoheptulose 7-phosphate <=> D-Xylulose 5-phosphate + D-Ribose 5-phosphate. Sedoheptulose 7-phosphate + D-Glyceraldehyde 3-phosphate <=> D-Ribose 5-phosphate + D-Xylulose 5-phosphate (R01641, EC 2.2.1.1). Catalysed by transketolase: tkta, tktb.
* D-Ribose 5-phosphate <=> 5-Phospho-alpha-D-ribose 1-diphosphate. ATP + D-Ribose 5-phosphate <=> AMP + 5-Phospho-alpha-D-ribose 1-diphosphate (R01049, EC 2.7.6.1). Catalysed by ribose-phosphate pyrophosphokinase: prps1b (102685740), prps2 (102699164).
* D-Ribose 5-phosphate <=> D-Ribulose 5-phosphate (R01056, EC 5.3.1.6). Catalysed by ribose 5-phosphate isomerase A: rpia (102689108).
* D-Glyceraldehyde 3-phosphate + Sedoheptulose 7-phosphate <=> D-Erythrose 4-phosphate + D-Fructose 6-phosphate. Sedoheptulose 7-phosphate + D-Glyceraldehyde 3-phosphate <=> D-Erythrose 4-phosphate + D-Fructose 6-phosphate (R08575, EC 2.2.1.2). Catalysed by transaldolase: taldo1 (102693532).
* D-Fructose 6-phosphate <=> D-Fructose 1,6-bisphosphate. D-Fructose 1,6-bisphosphate + H2O <=> D-Fructose 6-phosphate + Orthophosphate (R00762, EC 3.1.3.11). Catalysed by fructose-1,6-bisphosphatase I: 102682959, 102683163.
* L-2-Aminoadipate <=> 2-Oxoadipate. L-2-Aminoadipate + 2-Oxoglutarate <=> 2-Oxoadipate + L-Glutamate (R01939, EC 2.6.1.39). Catalysed by kynurenine/2-aminoadipate aminotransferase: aadat (102688235).
* 2-Oxoadipate <=> Glutaryl-CoA. 2-Oxoadipate + CoA + NAD+ <=> Glutaryl-CoA + CO2 + NADH + H+ (R01933, EC 1.2.1.-). Catalysed by dihydrolipoyl dehydrogenase: dldh; 2-oxoglutarate dehydrogenase E2 component (dihydrolipoamide succinyltransferase): dlst; 2-oxoadipate dehydrogenase E1 component: dhtkd1 (102690271).
* Glutaryl-CoA <=> Crotonoyl-CoA. Glutaryl-CoA + Electron-transferring flavoprotein <=> Crotonoyl-CoA + Reduced electron-transferring flavoprotein + CO2 (R02488, EC 1.3.8.6). Catalysed by glutaryl-CoA dehydrogenase: gcdha (102695391).
* L-2-Aminoadipate 6-semialdehyde <=> N6-(L-1,3-Dicarboxypropyl)-L-lysine. N6-(L-1,3-Dicarboxypropyl)-L-lysine + NAD+ + H2O <=> L-Glutamate + L-2-Aminoadipate 6-semialdehyde + NADH + H+ (R02313, EC 1.5.1.9). Catalysed by alpha-aminoadipic semialdehyde synthase: aass (102692209).
* N6-(L-1,3-Dicarboxypropyl)-L-lysine <=> L-Lysine. N6-(L-1,3-Dicarboxypropyl)-L-lysine + NADP+ + H2O <=> L-Lysine + 2-Oxoglutarate + NADPH + H+ (R00716, EC 1.5.1.8). Catalysed by alpha-aminoadipic semialdehyde synthase: aass.
